1496.5990.PATRIC.KEGGprot.bhi (csbl/cdifficile_diet_interactions): Drug metabolism - cytochrome P450
Organism: an organism or community that the file does not name
3 reactions and 2 genes.
The model file names no subsystems; reactions are grouped by the subsystem or pathway that their identifiers have in BiGG, VMH, KEGG or MetaCyc, so a group may be only a fragment of its pathway.
Identifiers like pfu:PF0075 are KEGG genes, often of other species, which seem to stand in for this genome's matching genes.

1. 2-phenyl-1,3-propanediol monocarbamate:NAD+ oxidoreductase (rxn11834_c), EC 1.1.1.1
   2-Phenyl-1,3-propanediol monocarbamate + NAD ⇌ 3-Carbamoyl-2-phenylpropionaldehyde + NADH + H+  (cytosol)
   Genes: pfu:PF0075 or toc:Toce_0214

2. 4-hydroxy-5-phenyltetrahydro-1,3-oxazin-2-one:NAD+ oxidoreductase (rxn11838_c), EC 1.1.1.1
   4-Hydroxy-5-phenyltetrahydro-1,3-oxazin-2-one + NAD → 5-Phenyl-1,3-oxazinane-2,4-dione + NADH + H+  (cytosol)
   Genes: pfu:PF0075 or toc:Toce_0214

3. alcophosphamide:NAD+ oxidoreductase (rxn11809_c), EC 1.1.1.1
   Aldophosphamide + NADH + H+ ⇌ Alcophosphamide + NAD  (cytosol)
   Genes: pfu:PF0075 or toc:Toce_0214